1101 (emmaatlls/git_repository_emma): genome-scale metabolic model of an organism or community that the file does not name
File 1101.xml in the GitHub repository emmaatlls/git_repository_emma.

The model has 2896 reactions, 1864 metabolites and 1652 genes. Metabolites by compartment: cytosol 1224, periplasm 324, extracellular space 316.
The model file names no subsystems; reactions are grouped by the subsystem or pathway that their identifiers have in BiGG, VMH, KEGG or MetaCyc, so a group may be only a fragment of its pathway.

Subsystems (reactions, genes):
- Reactions with no subsystem: 343, 27
- Transport, Inner Membrane: 242, 261
- Alternate Carbon Metabolism: 155, 189
- Fatty Acid Metabolism: 142, 12
- Transport: 139, 189
- Cofactor and Prosthetic Group Biosynthesis: 125, 118
- Transport, Outer Membrane Porin: 116, 4
- Nucleotide Salvage Pathway: 101, 103
- Glycerophospholipid metabolism: 98, 21
- Transport, Outer Membrane: 91, 14
- PHAs Metabolism: 77, 3
- Inorganic Ion Transport and Metabolism: 68, 88
- Membrane Lipid Metabolism: 56, 29
- Cell Envelope Biosynthesis: 47, 46
- Arginine and proline metabolism: 47, 68
- Transport, extracellular: 39, 32
- Oxidative Phosphorylation: 34, 51
- Transport, ABC system: 32, 50
- Murein Recycling: 30, 34
- Glycolysis / Gluconeogenesis: 27, 39
- Purine and Pyrimidine Biosynthesis: 26, 33
- Alternate Carbon and Nitrogen source, Amines and Polyamines Metabolism: 25, 29
- Valine, leucine, and isoleucine metabolism: 24, 37
- Methionine Metabolism: 24, 22
- Amino Acid Metabolism: 21, 11
- Tyrosine, Tryptophan, and Phenylalanine Metabolism: 21, 34
- Histidine metabolism: 20, 23
- Alternate Carbon and Nitrogen source, Dipeptide Metabolism: 19, 3
- Transport, solvent extrusion: 19, 16
- Pyruvate metabolism: 18, 19
- Nitrogen metabolism: 17, 20
- Threonine and Lysine Metabolism: 17, 30
- Murein Biosynthesis: 16, 13
- Glycine and Serine Metabolism: 16, 28
- Folate Metabolism: 16, 33
- Butanoate metabolism: 15, 23
- Cysteine Metabolism: 14, 29
- Lysine metabolism: 13, 17
- Citric Acid Cycle: 13, 16
- Carbohydrates and related molecules: 13, 9
- Pentose phosphate pathway: 12, 18
- 4 hydroxyphenylacetate catabolism: 11, 7
- Exchange and demand reactions: 11, 0
- Amino acids and related molecules: 11, 10
- ATP-driven transport: 11, 16
- Xenobiotic tolerance: 11, 5
- Membrane Metabolism: 11, 2
- Starch and sucrose metabolism: 11, 5
- Lipopolysaccharide Biosynthesis / Recycling: 11, 9
- Lipids: 10, 10
- Iron uptake and metabolism: 10, 10
- Valine, leucine and isoleucine degradation: 10, 22
- Lipid Metabolism: 9, 5
- Aromatic Compounds Degradation, B Ketoadipate pathway: 9, 11
- Alanine and Aspartate Metabolism: 9, 18
- Fatty Acid Degradation: 8, 10
- Purine metabolism: 8, 6
- Alternate Carbon and Nitrogen source, D Amino acids Metabolism: 7, 3
- Alternate Carbon, Levulinate Metabolism: 7, 1
- Carbohydrate Metabolism: 7, 6
- Sulfur metabolism: 7, 7
- Aromatic Compound degradation: 7, 4
- Fatty acid activation: 7, 4
- Phosphate and sulfur: 7, 1
- Mannan Metabolism: 7, 2
- Glutamate metabolism: 7, 15
- Anaplerotic Reactions: 7, 8
- Tyrosine metabolism: 6, 6
- Aromatic Compounds Degradation, Nicotinic acid pathway: 6, 6
- Propanoate metabolism: 6, 5
- Methylglyoxal Metabolism: 6, 16
- Cofactor and Prosthetic Group Metabolism: 6, 8
- Vitamins and Cofactor Biosynthesis: 6, 6
- Glycine, serine and threonine metabolism: 6, 13
- Glyoxylate and dicarboxylate metabolism: 6, 11
- Metabolite Repair: 6, 1
- Central Metabolism: 5, 8
- Other Amino Acid Metabolism: 5, 10
- Nucleotide Metabolism: 5, 5
- Nucleotides: 5, 4
- Transport of unknown mechanism: 5, 0
- Tryptophan metabolism: 5, 14
- Heavy Metal Tolerance: 5, 2
- Secondary transporters: 5, 3
- Glyoxylate Metabolism: 5, 4
- Pyrimidine catabolism: 5, 5
- Alternate Carbon and Nitrogen source, Nucleotide Metabolism: 4, 3
- Fructose and mannose metabolism: 4, 7
- Alternate Carbon and Nitrogen source, Ectoine Metabolism: 4, 4
- Selenoamino acid metabolism: 4, 3
- TCA cycle: 4, 6
- Alternate Carbon, Ascorbate and Aldarate Metabolism: 4, 4
- Aromatic Compounds Degradation, Gallic acid Metabolism: 4, 3
- Phenylalanine metabolism: 4, 9
- Alternate Carbon and Nitrogen source, Hydroxy proline metabolism: 3, 2
- Glycolysis: 3, 4
- Amino acid metabolism: Valine, Leucine and Isoleucine biosynthesis: 3, 3
- Lysine biosynthesis: 3, 3
- Phosphonate and phosphinate metabolism: 3, 2
- Stickland Reaction: 3, 3
- Glycerolipid metabolism: 3, 12
- Redox Metabolism: 3, 3
- Lysine degradation: 3, 2
- Phenylalanine, tyrosine and tryptophan biosynthesis: 3, 2
- Cell Envelope Biosynthesis, Cellulose Metabolism: 3, 1
- Aromatic Compounds Degradation, Phenylacetyl CoA Catabolom: 3, 2
- Terpenoid backbone biosynthesis: 3, 2
- Fatty acid synthesis: 3, 4
- Channel-type facilitator: 3, 8
- Inositol phosphate metabolism: 3, 4
- NAD Metabolism: 3, 4
- Pentose and glucuronate interconversions: 3, 2
- Pantothenate and CoA biosynthesis: 2, 1
- Alanine, aspartate and glutamate metabolism: 2, 2
- Aromatic Acid Breakdown: 2, 2
- Vitamins & Cofactor Biosynthesis: 2, 1
- Purine metabolism (De novo): 2, 3
- beta-Alanine metabolism: 2, 3
- Nicotinate and nicotinamide metabolism: 2, 2
- Pyrimidine metabolism: 2, 2
- ROS Detoxification: 2, 4
- Oxidoreduction of electron transfer metabolites: 2, 2
- Sulfite metabolism: 2, 1
- Fatty acid biosynthesis: 2, 0
- Phenylacetyl-CoA pathway: 2, 4
- Riboflavin metabolism: 2, 2
- Membrane bioenergetics: 2, 1
- PEP-dependent transporter: 2, 2
- One carbon pool by folate: 2, 2
- Glutathione metabolism: 2, 6
- Polyprenyl Metabolism: 2, 2
- Mannitol Metabolism: 2, 1
- Biomass and maintenance functions: 2, 1
- Nucleotides and nucleic acids: 2, 4
- Vitamin B6 metabolism: 2, 3
- Thiamine metabolism: 2, 1
- Benzoate degradation: 1, 3
- Urea cycle and metabolism of amino groups: 1, 3
- Cofactor and Prosthetic Group Biosynthesis, Thiamine Metabolism: 1, 0
- PHB byosynthesis: 1, 1
- Energy Production and Conversion: 1, 1
- Alternate Carbon, Butanediol Metabolism: 1, 4
- Coenzymes and prosthetic groups: 1, 1
- 1 2 Propanediol Catabolism: 1, 2
- Cofactor and Prosthetic Group Biosynthesis, Pantothenate and CoA Biosynthesis: 1, 1
- arsenate detoxification II: 1, 1
- Cellulose Metabolism: 1, 1
- Other function: 1, 1
- Carbon metabolism: 1, 3
- Folate biosynthesis: 1, 1
- Pyrimidine metabolism (De novo): 1, 1
- Inositol Metabolism: 1, 2
- Methane metabolism: 1, 7
- Galactose metabolism: 1, 2
- Vitamin B12 and protoheme metabolism: 1, 1
- Amino acid metabolism: Alanine, Aspartate and Glutamate metabolism: 1, 1
- Photorespiration/Glyoxylate Degredation: 1, 1
- Aromatic Compounds Degradation, Toluene Pathway: 1, 0
- Citrate cycle (TCA cycle): 1, 1
- Inorganic polyphosphates metabolism: 1, 1
- Fatty acid elongation: 1, 4
- Respiratory chain: 1, 1
- Alternate Carbon: 1, 1
- Cysteine and methionine metabolism: 1, 2
- Other: 1, 0
- D-Arginine and D-ornithine metabolism: 1, 2
- ORN transport: 1, 1
- Gluconeogenesis: 1, 2
- Translation: 1, 1
- Pyridoxine Metabolism: 1, 1
- Raffinose Metabolism: 1, 1
- Aminosugar metabolism: 1, 2
- Cell Wall/Membrane/Envelope Metabolism: 1, 1
- Amino sugar and nucleotide sugar metabolism: 1, 1
- UREA CYCLE: 1, 7

Biomass reaction Biomass reaction: 0.000223 10-Formyltetrahydrofolate [cytosol] + 0.513689 L-Alanine [cytosol] + 0.000223 S-Adenosyl-L-methionine [cytosol] + 0.295792 L-Arginine [cytosol] + 0.241055 L-Asparagine [cytosol] + 0.241055 L-Aspartate [cytosol] + 54.1248 ATP [cytosol] + 0.005205 Calcium [cytosol] + 0.005205 Chloride [cytosol] + 0.000576 Coenzyme A [cytosol] + 0.0001 Co2+ [cytosol] + 0.133508 CTP [cytosol] + 0.000709 Copper [cytosol] + 0.09158 L-Cysteine [cytosol] + 0.026166 DATP [cytosol] + 0.027017 DCTP [cytosol] + 0.027017 DGTP [cytosol] + 0.026166 DTTP [cytosol] + 0.000223 Flavin adenine dinucleotide oxidized [cytosol] + 0.006715 Fe2+ [cytosol] + 0.007808 Iron (Fe3+) [cytosol] + 0.26316 L-Glutamine [cytosol] + 0.26316 L-Glutamate [cytosol] + 0.612638 Glycine [cytosol] + 0.215096 GTP [cytosol] + 48.6015 H2O [cytosol] + 0.094738 L-Histidine [cytosol] + 0.290529 L-Isoleucine [cytosol] + 0.195193 Potassium [cytosol] + 0.019456 KDO(2)-lipid IV(A) [periplasm] + 0.450531 L-Leucine [cytosol] + 0.343161 L-Lysine [cytosol] + 0.153686 L-Methionine [cytosol] + 0.008675 Magnesium [cytosol] + 0.000223 5,10-Methylenetetrahydrofolate [cytosol] + 0.000691 Manganese [cytosol] + 0.0001 Menaquinol 8 [cytosol] + 0.013894 Two disacharide linked murein units, pentapeptide crosslinked tetrapeptide (A2pm->D-ala) (middle of chain) [periplasm] + 0.001831 Nicotinamide adenine dinucleotide [cytosol] + 0.000447 Nicotinamide adenine dinucleotide phosphate [cytosol] + 0.017868 Phosphatidylethanolamine (dihexadecanoyl, n-C16:0) [cytosol] + 0.045946 Phosphatidylethanolamine (dihexadecanoyl, n-C16:0) [periplasm] + 0.054154 Phosphatidylethanolamine (dihexadec-9enoyl, n-C16:1) [cytosol] + 0.02106 Phosphatidylethanolamine (dihexadec-9enoyl, n-C16:1) [periplasm] + 0.185265 L-Phenylalanine [cytosol] + 0.000223 Protoheme [cytosol] + 0.221055 L-Proline [cytosol] + 0.000223 Pyridoxal 5'-phosphate [cytosol] + 0.000223 Riboflavin C17H20N4O6 [cytosol] + 0.215792 L-Serine [cytosol] + 0.000223 Siroheme [cytosol] + 0.004338 Sulfate [cytosol] + 0.000223 5,6,7,8-Tetrahydrofolate [cytosol] + 0.000223 Thiamine diphosphate [cytosol] + 0.253687 L-Threonine [cytosol] + 0.056843 L-Tryptophan [cytosol] + 0.137896 L-Tyrosine [cytosol] + 0.144104 UTP [cytosol] + 0.423162 L-Valine [cytosol] + 0.000341 Zinc [cytosol] => 53.95 ADP [cytosol] + 53.95 H+ [cytosol] + 53.9457 Phosphate [cytosol] + 0.773903 Diphosphate [cytosol]